A KEGG organism pathway
Organism: Caenorhabditis briggsae (nematode) (Eukaryotes > Animals > other Ecdysozoa > Nematodes)
Derived from the reference map by orthology, which does not show that the pathway is active here.

## Reaction sequence 1
1) Acetyl-[acyl-carrier protein] + Malonyl-[acyl-carrier protein] => Acetoacetyl-[acp]. Acetyl-[acyl-carrier protein] + Malonyl-[acyl-carrier protein] <=> Acetoacetyl-[acp] + CO2 + Acyl-carrier protein (R04355, EC 2.3.1.179, 2.3.1.85). Catalysed by fatty acid synthase, animal type: Cbr-fasn-1 (CBG_12408); 3-oxoacyl-[acyl-carrier-protein] synthase II: CBG_03789.
2) Acetoacetyl-[acp] => (3R)-3-Hydroxybutanoyl-[acyl-carrier protein]. (3R)-3-Hydroxybutanoyl-[acyl-carrier protein] + NADP+ <=> Acetoacetyl-[acp] + NADPH + H+ (R04533, EC 2.3.1.85). Catalysed by fatty acid synthase, animal type: Cbr-fasn-1.
3) (3R)-3-Hydroxybutanoyl-[acyl-carrier protein] => But-2-enoyl-[acyl-carrier protein]. (3R)-3-Hydroxybutanoyl-[acyl-carrier protein] <=> But-2-enoyl-[acyl-carrier protein] + H2O (R04428, EC 2.3.1.85). Catalysed by fatty acid synthase, animal type: Cbr-fasn-1.
4) But-2-enoyl-[acyl-carrier protein] => Butyryl-[acp]. Butyryl-[acp] + NADP+ <=> But-2-enoyl-[acyl-carrier protein] + NADPH + H+ (R04430, EC 2.3.1.85, 1.3.1.-). Catalysed by fatty acid synthase, animal type: Cbr-fasn-1; mitochondrial enoyl-[acyl-carrier protein] reductase / trans-2-enoyl-CoA reductase: CBG_02813, Cbr-mecr-1 (CBG_02814), CBG_18225.
5) Butyryl-[acp] + Malonyl-[acyl-carrier protein] => 3-Oxohexanoyl-[acp]. Butyryl-[acp] + Malonyl-[acyl-carrier protein] <=> 3-Oxohexanoyl-[acp] + CO2 + Acyl-carrier protein (R04952, EC 2.3.1.179, 2.3.1.85). Catalysed by fatty acid synthase, animal type: Cbr-fasn-1; 3-oxoacyl-[acyl-carrier-protein] synthase II: CBG_03789.
6) 3-Oxohexanoyl-[acp] => (3R)-3-Hydroxyhexanoyl-[acyl-carrier protein]. (3R)-3-Hydroxyhexanoyl-[acyl-carrier protein] + NADP+ <=> 3-Oxohexanoyl-[acp] + NADPH + H+ (R04953, EC 2.3.1.85). Catalysed by fatty acid synthase, animal type: Cbr-fasn-1.
7) (3R)-3-Hydroxyhexanoyl-[acyl-carrier protein] => trans-Hex-2-enoyl-[acp]. (3R)-3-Hydroxyhexanoyl-[acyl-carrier protein] <=> trans-Hex-2-enoyl-[acp] + H2O (R04954, EC 2.3.1.85). Catalysed by fatty acid synthase, animal type: Cbr-fasn-1.
8) trans-Hex-2-enoyl-[acp] => Hexanoyl-[acp]. Hexanoyl-[acp] + NADP+ <=> trans-Hex-2-enoyl-[acp] + NADPH + H+ (R04956, EC 2.3.1.85, 1.3.1.-). Catalysed by fatty acid synthase, animal type: Cbr-fasn-1; mitochondrial enoyl-[acyl-carrier protein] reductase / trans-2-enoyl-CoA reductase: CBG_02813, Cbr-mecr-1, CBG_18225.
9) Hexanoyl-[acp] + Malonyl-[acyl-carrier protein] => 3-Oxooctanoyl-[acp]. Hexanoyl-[acp] + Malonyl-[acyl-carrier protein] <=> 3-Oxooctanoyl-[acp] + CO2 + Acyl-carrier protein (R04957, EC 2.3.1.179, 2.3.1.85). Catalysed by fatty acid synthase, animal type: Cbr-fasn-1; 3-oxoacyl-[acyl-carrier-protein] synthase II: CBG_03789.
10) 3-Oxooctanoyl-[acp] => (3R)-3-Hydroxyoctanoyl-[acyl-carrier protein]. (3R)-3-Hydroxyoctanoyl-[acyl-carrier protein] + NADP+ <=> 3-Oxooctanoyl-[acp] + NADPH + H+ (R04536, EC 2.3.1.85). Catalysed by fatty acid synthase, animal type: Cbr-fasn-1.
11) (3R)-3-Hydroxyoctanoyl-[acyl-carrier protein] => trans-Oct-2-enoyl-[acp]. (3R)-3-Hydroxyoctanoyl-[acyl-carrier protein] <=> trans-Oct-2-enoyl-[acp] + H2O (R04537, EC 2.3.1.85). Catalysed by fatty acid synthase, animal type: Cbr-fasn-1.
12) trans-Oct-2-enoyl-[acp] => Octanoyl-[acp]. Octanoyl-[acp] + NADP+ <=> trans-Oct-2-enoyl-[acp] + NADPH + H+ (R04959, EC 2.3.1.85, 1.3.1.-). Catalysed by fatty acid synthase, animal type: Cbr-fasn-1; mitochondrial enoyl-[acyl-carrier protein] reductase / trans-2-enoyl-CoA reductase: CBG_02813, Cbr-mecr-1, CBG_18225.
13) Octanoyl-[acp] + Malonyl-[acyl-carrier protein] => 3-Oxodecanoyl-[acp]. Octanoyl-[acp] + Malonyl-[acyl-carrier protein] <=> 3-Oxodecanoyl-[acp] + CO2 + Acyl-carrier protein (R04960, EC 2.3.1.179, 2.3.1.85). Catalysed by fatty acid synthase, animal type: Cbr-fasn-1; 3-oxoacyl-[acyl-carrier-protein] synthase II: CBG_03789.
14) 3-Oxodecanoyl-[acp] => (3R)-3-Hydroxydecanoyl-[acyl-carrier protein]. (3R)-3-Hydroxydecanoyl-[acyl-carrier protein] + NADP+ <=> 3-Oxodecanoyl-[acp] + NADPH (R04534, EC 2.3.1.85). Catalysed by fatty acid synthase, animal type: Cbr-fasn-1.
15) (3R)-3-Hydroxydecanoyl-[acyl-carrier protein] => trans-Dec-2-enoyl-[acp]. (3R)-3-Hydroxydecanoyl-[acyl-carrier protein] <=> trans-Dec-2-enoyl-[acp] + H2O (R04535, EC 2.3.1.85). Catalysed by fatty acid synthase, animal type: Cbr-fasn-1.
16) trans-Dec-2-enoyl-[acp] => Decanoyl-[acp]. Decanoyl-[acp] + NADP+ <=> trans-Dec-2-enoyl-[acp] + NADPH + H+ (R04962, EC 2.3.1.85, 1.3.1.-). Catalysed by fatty acid synthase, animal type: Cbr-fasn-1; mitochondrial enoyl-[acyl-carrier protein] reductase / trans-2-enoyl-CoA reductase: CBG_02813, Cbr-mecr-1, CBG_18225.
17) Decanoyl-[acp] + Malonyl-[acyl-carrier protein] => 3-Oxododecanoyl-[acp]. Decanoyl-[acp] + Malonyl-[acyl-carrier protein] <=> 3-Oxododecanoyl-[acp] + CO2 + Acyl-carrier protein (R04963, EC 2.3.1.179, 2.3.1.85). Catalysed by fatty acid synthase, animal type: Cbr-fasn-1; 3-oxoacyl-[acyl-carrier-protein] synthase II: CBG_03789.
18) 3-Oxododecanoyl-[acp] => (3R)-3-Hydroxydodecanoyl-[acyl-carrier protein]. (3R)-3-Hydroxydodecanoyl-[acyl-carrier protein] + NADP+ <=> 3-Oxododecanoyl-[acp] + NADPH + H+ (R04964, EC 2.3.1.85). Catalysed by fatty acid synthase, animal type: Cbr-fasn-1.
19) (3R)-3-Hydroxydodecanoyl-[acyl-carrier protein] => trans-Dodec-2-enoyl-[acp]. (3R)-3-Hydroxydodecanoyl-[acyl-carrier protein] <=> trans-Dodec-2-enoyl-[acp] + H2O (R04965, EC 2.3.1.85). Catalysed by fatty acid synthase, animal type: Cbr-fasn-1.
20) trans-Dodec-2-enoyl-[acp] => Dodecanoyl-[acyl-carrier protein]. Dodecanoyl-[acyl-carrier protein] + NADP+ <=> trans-Dodec-2-enoyl-[acp] + NADPH + H+ (R04725, EC 2.3.1.85, 1.3.1.-). Catalysed by fatty acid synthase, animal type: Cbr-fasn-1; mitochondrial enoyl-[acyl-carrier protein] reductase / trans-2-enoyl-CoA reductase: CBG_02813, Cbr-mecr-1, CBG_18225.
21) Dodecanoyl-[acyl-carrier protein] + Malonyl-[acyl-carrier protein] => 3-Oxotetradecanoyl-[acp]. Dodecanoyl-[acyl-carrier protein] + Malonyl-[acyl-carrier protein] <=> 3-Oxotetradecanoyl-[acp] + CO2 + Acyl-carrier protein (R04726, EC 2.3.1.179, 2.3.1.85). Catalysed by fatty acid synthase, animal type: Cbr-fasn-1; 3-oxoacyl-[acyl-carrier-protein] synthase II: CBG_03789.
22) 3-Oxotetradecanoyl-[acp] => (3R)-3-Hydroxytetradecanoyl-[acyl-carrier protein]. (3R)-3-Hydroxytetradecanoyl-[acyl-carrier protein] + NADP+ <=> 3-Oxotetradecanoyl-[acp] + NADPH + H+ (R04566, EC 2.3.1.85). Catalysed by fatty acid synthase, animal type: Cbr-fasn-1.
23) (3R)-3-Hydroxytetradecanoyl-[acyl-carrier protein] => trans-Tetradec-2-enoyl-[acp]. (3R)-3-Hydroxytetradecanoyl-[acyl-carrier protein] <=> trans-Tetradec-2-enoyl-[acp] + H2O (R04568, EC 2.3.1.85). Catalysed by fatty acid synthase, animal type: Cbr-fasn-1.
24) trans-Tetradec-2-enoyl-[acp] => Tetradecanoyl-[acp]. Tetradecanoyl-[acp] + NADP+ <=> trans-Tetradec-2-enoyl-[acp] + NADPH + H+ (R04967, EC 2.3.1.85, 1.3.1.-). Catalysed by fatty acid synthase, animal type: Cbr-fasn-1; mitochondrial enoyl-[acyl-carrier protein] reductase / trans-2-enoyl-CoA reductase: CBG_02813, Cbr-mecr-1, CBG_18225.
25) Tetradecanoyl-[acp] + Malonyl-[acyl-carrier protein] => 3-Oxohexadecanoyl-[acp]. Tetradecanoyl-[acp] + Malonyl-[acyl-carrier protein] <=> 3-Oxohexadecanoyl-[acp] + CO2 + Acyl-carrier protein (R04968, EC 2.3.1.179, 2.3.1.85). Catalysed by fatty acid synthase, animal type: Cbr-fasn-1; 3-oxoacyl-[acyl-carrier-protein] synthase II: CBG_03789.
26) 3-Oxohexadecanoyl-[acp] => (3R)-3-Hydroxypalmitoyl-[acyl-carrier protein]. (3R)-3-Hydroxypalmitoyl-[acyl-carrier protein] + NADP+ <=> 3-Oxohexadecanoyl-[acp] + NADPH + H+ (R04543, EC 2.3.1.85). Catalysed by fatty acid synthase, animal type: Cbr-fasn-1.
27) (3R)-3-Hydroxypalmitoyl-[acyl-carrier protein] => trans-Hexadec-2-enoyl-[acp]. (3R)-3-Hydroxypalmitoyl-[acyl-carrier protein] <=> trans-Hexadec-2-enoyl-[acp] + H2O (R04544, EC 2.3.1.85). Catalysed by fatty acid synthase, animal type: Cbr-fasn-1.
28) trans-Hexadec-2-enoyl-[acp] => Hexadecanoyl-[acp]. Hexadecanoyl-[acp] + NADP+ <=> trans-Hexadec-2-enoyl-[acp] + NADPH + H+ (R04970, EC 2.3.1.85, 1.3.1.-). Catalysed by fatty acid synthase, animal type: Cbr-fasn-1; mitochondrial enoyl-[acyl-carrier protein] reductase / trans-2-enoyl-CoA reductase: CBG_02813, Cbr-mecr-1, CBG_18225.

## Reaction sequence 2
1) Palmitoyl-CoA => trans-Hexadec-2-enoyl-CoA. Palmitoyl-CoA + FAD <=> trans-Hexadec-2-enoyl-CoA + FADH2 (R01279, EC 1.3.3.6, 1.3.8.7, 1.3.8.9). Catalysed by acyl-CoA oxidase: CBG_05491, CBG_05550, CBG_07943, CBG_07944, CBG_07946, CBG_07947, CBG_10043, CBG_16008; acyl-CoA dehydrogenase: CBG_00953, CBG_02501, CBG_15945, CBG_15946; very long chain acyl-CoA dehydrogenase: CBG_13088.
2) trans-Hexadec-2-enoyl-CoA <=> (S)-3-Hydroxyhexadecanoyl-CoA. (S)-3-Hydroxyhexadecanoyl-CoA <=> trans-Hexadec-2-enoyl-CoA + H2O (R04738, EC 4.2.1.17). Catalysed by enoyl-CoA hydratase: Cbr-ech-7 (CBG_08743), CBG_09979, Cbr-ech-6 (CBG_10003); enoyl-CoA hydratase / long-chain 3-hydroxyacyl-CoA dehydrogenase: CBG_12562.
3) (S)-3-Hydroxyhexadecanoyl-CoA <=> 3-Oxopalmitoyl-CoA. (S)-3-Hydroxyhexadecanoyl-CoA + NAD+ <=> 3-Oxopalmitoyl-CoA + NADH + H+ (R04737, EC 1.1.1.211, 1.1.1.35). Catalysed by 3-hydroxyacyl-CoA dehydrogenase: Cbr-ech-8 (CBG_03387), Cbr-ech-9 (CBG_03388), Cbr-hacd-1 (CBG_06566), CBG_10094, CBG_16139; enoyl-CoA hydratase / long-chain 3-hydroxyacyl-CoA dehydrogenase: CBG_12562.
4) 3-Oxopalmitoyl-CoA <=> Tetradecanoyl-CoA + Acetyl-CoA. Tetradecanoyl-CoA + Acetyl-CoA <=> CoA + 3-Oxopalmitoyl-CoA (R03991, EC 2.3.1.16). Catalysed by acetyl-CoA acyltransferase 2: CBG_24278; acetyl-CoA acyltransferase: CBG_06885.
5) Tetradecanoyl-CoA => trans-Tetradec-2-enoyl-CoA. Tetradecanoyl-CoA + FAD <=> trans-Tetradec-2-enoyl-CoA + FADH2 (R03990, EC 1.3.3.6, 1.3.8.7, 1.3.8.9). Catalysed by acyl-CoA oxidase: CBG_05491, CBG_05550, CBG_07943, CBG_07944, CBG_07946, CBG_07947, CBG_10043, CBG_16008; acyl-CoA dehydrogenase: CBG_00953, CBG_02501, CBG_15945, CBG_15946; very long chain acyl-CoA dehydrogenase: CBG_13088.
6) trans-Tetradec-2-enoyl-CoA <=> (S)-3-Hydroxytetradecanoyl-CoA. (S)-3-Hydroxytetradecanoyl-CoA <=> trans-Tetradec-2-enoyl-CoA + H2O (R04740, EC 4.2.1.17). Catalysed by enoyl-CoA hydratase: Cbr-ech-7, CBG_09979, Cbr-ech-6; enoyl-CoA hydratase / long-chain 3-hydroxyacyl-CoA dehydrogenase: CBG_12562.
7) (S)-3-Hydroxytetradecanoyl-CoA <=> 3-Oxotetradecanoyl-CoA. (S)-3-Hydroxytetradecanoyl-CoA + NAD+ <=> 3-Oxotetradecanoyl-CoA + NADH (R04739, EC 1.1.1.211, 1.1.1.35). Catalysed by 3-hydroxyacyl-CoA dehydrogenase: Cbr-ech-8, Cbr-ech-9, Cbr-hacd-1, CBG_10094, CBG_16139; enoyl-CoA hydratase / long-chain 3-hydroxyacyl-CoA dehydrogenase: CBG_12562.
8) 3-Oxotetradecanoyl-CoA <=> Lauroyl-CoA + Acetyl-CoA. Lauroyl-CoA + Acetyl-CoA <=> CoA + 3-Oxotetradecanoyl-CoA (R03858, EC 2.3.1.16). Catalysed by acetyl-CoA acyltransferase 2: CBG_24278; acetyl-CoA acyltransferase: CBG_06885.
9) Lauroyl-CoA => 2-trans-Dodecenoyl-CoA. Lauroyl-CoA + FAD <=> 2-trans-Dodecenoyl-CoA + FADH2 (R03857, EC 1.3.3.6, 1.3.8.7). Catalysed by acyl-CoA oxidase: CBG_05491, CBG_05550, CBG_07943, CBG_07944, CBG_07946, CBG_07947, CBG_10043, CBG_16008; acyl-CoA dehydrogenase: CBG_00953, CBG_02501, CBG_15945, CBG_15946.
10) 2-trans-Dodecenoyl-CoA <=> (S)-3-Hydroxydodecanoyl-CoA. (S)-3-Hydroxydodecanoyl-CoA <=> 2-trans-Dodecenoyl-CoA + H2O (R04170, EC 4.2.1.17). Catalysed by enoyl-CoA hydratase: Cbr-ech-7, CBG_09979, Cbr-ech-6; enoyl-CoA hydratase / long-chain 3-hydroxyacyl-CoA dehydrogenase: CBG_12562.
11) (S)-3-Hydroxydodecanoyl-CoA <=> 3-Oxododecanoyl-CoA. (S)-3-Hydroxydodecanoyl-CoA + NAD+ <=> 3-Oxododecanoyl-CoA + NADH + H+ (R04741, EC 1.1.1.211, 1.1.1.35). Catalysed by 3-hydroxyacyl-CoA dehydrogenase: Cbr-ech-8, Cbr-ech-9, Cbr-hacd-1, CBG_10094, CBG_16139; enoyl-CoA hydratase / long-chain 3-hydroxyacyl-CoA dehydrogenase: CBG_12562.
12) 3-Oxododecanoyl-CoA <=> Decanoyl-CoA + Acetyl-CoA. Decanoyl-CoA + Acetyl-CoA <=> CoA + 3-Oxododecanoyl-CoA (R04742, EC 2.3.1.16). Catalysed by acetyl-CoA acyltransferase 2: CBG_24278; acetyl-CoA acyltransferase: CBG_06885.
13) Decanoyl-CoA => trans-Dec-2-enoyl-CoA. Decanoyl-CoA + FAD <=> trans-Dec-2-enoyl-CoA + FADH2 (R04754, EC 1.3.3.6, 1.3.8.7). Catalysed by acyl-CoA oxidase: CBG_05491, CBG_05550, CBG_07943, CBG_07944, CBG_07946, CBG_07947, CBG_10043, CBG_16008; acyl-CoA dehydrogenase: CBG_00953, CBG_02501, CBG_15945, CBG_15946.
14) trans-Dec-2-enoyl-CoA <=> (S)-Hydroxydecanoyl-CoA. (S)-Hydroxydecanoyl-CoA <=> trans-Dec-2-enoyl-CoA + H2O (R04744, EC 4.2.1.17). Catalysed by enoyl-CoA hydratase: Cbr-ech-7, CBG_09979, Cbr-ech-6; enoyl-CoA hydratase / long-chain 3-hydroxyacyl-CoA dehydrogenase: CBG_12562.
15) (S)-Hydroxydecanoyl-CoA <=> 3-Oxodecanoyl-CoA. (S)-Hydroxydecanoyl-CoA + NAD+ <=> 3-Oxodecanoyl-CoA + NADH + H+ (R04743, EC 1.1.1.211, 1.1.1.35). Catalysed by 3-hydroxyacyl-CoA dehydrogenase: Cbr-ech-8, Cbr-ech-9, Cbr-hacd-1, CBG_10094, CBG_16139; enoyl-CoA hydratase / long-chain 3-hydroxyacyl-CoA dehydrogenase: CBG_12562.
16) 3-Oxodecanoyl-CoA <=> Octanoyl-CoA + Acetyl-CoA. Octanoyl-CoA + Acetyl-CoA <=> CoA + 3-Oxodecanoyl-CoA (R03778, EC 2.3.1.16). Catalysed by acetyl-CoA acyltransferase 2: CBG_24278; acetyl-CoA acyltransferase: CBG_06885.
17) Octanoyl-CoA => trans-Oct-2-enoyl-CoA. Octanoyl-CoA + FAD <=> trans-Oct-2-enoyl-CoA + FADH2 (R03777, EC 1.3.3.6, 1.3.8.7). Catalysed by acyl-CoA oxidase: CBG_05491, CBG_05550, CBG_07943, CBG_07944, CBG_07946, CBG_07947, CBG_10043, CBG_16008; acyl-CoA dehydrogenase: CBG_00953, CBG_02501, CBG_15945, CBG_15946.
18) trans-Oct-2-enoyl-CoA <=> (S)-3-Hydroxyoctanoyl-CoA. (S)-3-Hydroxyoctanoyl-CoA <=> trans-Oct-2-enoyl-CoA + H2O (R04746, EC 4.2.1.17). Catalysed by enoyl-CoA hydratase: Cbr-ech-7, CBG_09979, Cbr-ech-6; enoyl-CoA hydratase / long-chain 3-hydroxyacyl-CoA dehydrogenase: CBG_12562.
19) (S)-3-Hydroxyoctanoyl-CoA <=> 3-Oxooctanoyl-CoA. (S)-3-Hydroxyoctanoyl-CoA + NAD+ <=> 3-Oxooctanoyl-CoA + NADH + H+ (R04745, EC 1.1.1.211, 1.1.1.35). Catalysed by 3-hydroxyacyl-CoA dehydrogenase: Cbr-ech-8, Cbr-ech-9, Cbr-hacd-1, CBG_10094, CBG_16139; enoyl-CoA hydratase / long-chain 3-hydroxyacyl-CoA dehydrogenase: CBG_12562.
20) 3-Oxooctanoyl-CoA <=> Hexanoyl-CoA + Acetyl-CoA. Hexanoyl-CoA + Acetyl-CoA <=> CoA + 3-Oxooctanoyl-CoA (R04747, EC 2.3.1.16). Catalysed by acetyl-CoA acyltransferase 2: CBG_24278; acetyl-CoA acyltransferase: CBG_06885.
21) Hexanoyl-CoA => trans-Hex-2-enoyl-CoA. Hexanoyl-CoA + FAD <=> trans-Hex-2-enoyl-CoA + FADH2 (R04751, EC 1.3.3.6, 1.3.8.5, 1.3.8.7). Catalysed by acyl-CoA oxidase: CBG_05491, CBG_05550, CBG_07943, CBG_07944, CBG_07946, CBG_07947, CBG_10043, CBG_16008; acyl-CoA dehydrogenase: CBG_00953, CBG_02501, CBG_15945, CBG_15946; short-chain 2-methylacyl-CoA dehydrogenase: CBG_12633, Cbr-acdh-1 (CBG_12644), CBG_12664.
22) trans-Hex-2-enoyl-CoA <=> (S)-Hydroxyhexanoyl-CoA. (S)-Hydroxyhexanoyl-CoA <=> trans-Hex-2-enoyl-CoA + H2O (R04749, EC 4.2.1.17). Catalysed by enoyl-CoA hydratase: Cbr-ech-7, CBG_09979, Cbr-ech-6; enoyl-CoA hydratase / long-chain 3-hydroxyacyl-CoA dehydrogenase: CBG_12562.
23) (S)-Hydroxyhexanoyl-CoA <=> 3-Oxohexanoyl-CoA. (S)-Hydroxyhexanoyl-CoA + NAD+ <=> 3-Oxohexanoyl-CoA + NADH + H+ (R04748, EC 1.1.1.211, 1.1.1.35). Catalysed by 3-hydroxyacyl-CoA dehydrogenase: Cbr-ech-8, Cbr-ech-9, Cbr-hacd-1, CBG_10094, CBG_16139; enoyl-CoA hydratase / long-chain 3-hydroxyacyl-CoA dehydrogenase: CBG_12562.
24) 3-Oxohexanoyl-CoA <=> Butanoyl-CoA + Acetyl-CoA. Acetyl-CoA + Butanoyl-CoA <=> CoA + 3-Oxohexanoyl-CoA (R01177, EC 2.3.1.16, 2.3.1.9). Catalysed by acetyl-CoA C-acetyltransferase: CBG_24740, Cbr-kat-1 (CBG_24741); acetyl-CoA acyltransferase 2: CBG_24278; acetyl-CoA acyltransferase: CBG_06885.
25) Butanoyl-CoA <=> Crotonoyl-CoA. Butanoyl-CoA + FAD <=> FADH2 + Crotonoyl-CoA (R01175, EC 1.3.3.6, 1.3.8.7). Catalysed by acyl-CoA oxidase: CBG_05491, CBG_05550, CBG_07943, CBG_07944, CBG_07946, CBG_07947, CBG_10043, CBG_16008; acyl-CoA dehydrogenase: CBG_00953, CBG_02501, CBG_15945, CBG_15946; short-chain 2-methylacyl-CoA dehydrogenase: CBG_12633, Cbr-acdh-1, CBG_12664.
26) Crotonoyl-CoA <=> (S)-3-Hydroxybutanoyl-CoA. (S)-3-Hydroxybutanoyl-CoA <=> Crotonoyl-CoA + H2O (R03026, EC 4.2.1.17). Catalysed by enoyl-CoA hydratase: Cbr-ech-7, CBG_09979, Cbr-ech-6; enoyl-CoA hydratase / long-chain 3-hydroxyacyl-CoA dehydrogenase: CBG_12562.
27) (S)-3-Hydroxybutanoyl-CoA <=> Acetoacetyl-CoA. (S)-3-Hydroxybutanoyl-CoA + NAD+ <=> Acetoacetyl-CoA + NADH + H+ (R01975, EC 1.1.1.35). Catalysed by 3-hydroxyacyl-CoA dehydrogenase: Cbr-ech-8, Cbr-ech-9, Cbr-hacd-1, CBG_10094, CBG_16139.
28) Acetoacetyl-CoA <=> Acetyl-CoA. 2 Acetyl-CoA <=> CoA + Acetoacetyl-CoA (R00238, EC 2.3.1.16, 2.3.1.9). Catalysed by acetyl-CoA C-acetyltransferase: CBG_24740, Cbr-kat-1; acetyl-CoA acyltransferase 2: CBG_24278; acetyl-CoA acyltransferase: CBG_06885.

## Reaction sequence 3
1) Acyl-CoA + Acetyl-CoA => 3-Oxoacyl-CoA. Acyl-CoA + Acetyl-CoA <=> CoA + 3-Oxoacyl-CoA (R00391, EC 2.3.1.16). Catalysed by acetyl-CoA acyltransferase 2: CBG_24278; acetyl-CoA acyltransferase: CBG_06885.
2) 3-Oxoacyl-CoA => (3S)-3-Hydroxyacyl-CoA. (3S)-3-Hydroxyacyl-CoA + NAD+ <=> 3-Oxoacyl-CoA + NADH + H+ (R01778, EC 1.1.1.211, 1.1.1.35). Catalysed by 3-hydroxyacyl-CoA dehydrogenase: Cbr-ech-8, Cbr-ech-9, Cbr-hacd-1, CBG_10094, CBG_16139; enoyl-CoA hydratase / long-chain 3-hydroxyacyl-CoA dehydrogenase: CBG_12562.
3) (3S)-3-Hydroxyacyl-CoA => trans-2,3-Dehydroacyl-CoA. (3S)-3-Hydroxyacyl-CoA <=> trans-2,3-Dehydroacyl-CoA + H2O (R02685, EC 4.2.1.17). Catalysed by enoyl-CoA hydratase: Cbr-ech-7, CBG_09979, Cbr-ech-6; enoyl-CoA hydratase / long-chain 3-hydroxyacyl-CoA dehydrogenase: CBG_12562.
4) trans-2,3-Dehydroacyl-CoA => Acyl-CoA. Acyl-CoA + NADP+ <=> trans-2,3-Dehydroacyl-CoA + NADPH + H+ (R07162, EC 1.3.1.38). Catalysed by mitochondrial enoyl-[acyl-carrier protein] reductase / trans-2-enoyl-CoA reductase: CBG_02813, Cbr-mecr-1, CBG_18225.
5) From the substrate of step 1: Butanoyl-CoA + Acetyl-CoA <=> 3-Oxohexanoyl-CoA. Reaction R01177 (CBG_24740, Cbr-kat-1, CBG_24278, CBG_06885), as in step 24 of reaction sequence 2.
6) 3-Oxohexanoyl-CoA <=> (S)-Hydroxyhexanoyl-CoA. Reaction R04748 (Cbr-ech-8, Cbr-ech-9, Cbr-hacd-1, CBG_10094, CBG_16139, CBG_12562), as in step 23 of reaction sequence 2.
7) (S)-Hydroxyhexanoyl-CoA <=> trans-Hex-2-enoyl-CoA. Reaction R04749 (Cbr-ech-7, CBG_09979, Cbr-ech-6, CBG_12562), as in step 22 of reaction sequence 2.
8) trans-Hex-2-enoyl-CoA => Hexanoyl-CoA. trans-Hex-2-enoyl-CoA + NADPH + H+ <=> Hexanoyl-CoA + NADP+ (R06985, EC 1.3.1.38). Catalysed by mitochondrial enoyl-[acyl-carrier protein] reductase / trans-2-enoyl-CoA reductase: CBG_02813, Cbr-mecr-1, CBG_18225.
9) Hexanoyl-CoA + Acetyl-CoA <=> 3-Oxooctanoyl-CoA. Reaction R04747 (CBG_24278, CBG_06885), as in step 20 of reaction sequence 2.
10) 3-Oxooctanoyl-CoA <=> (S)-3-Hydroxyoctanoyl-CoA. Reaction R04745 (Cbr-ech-8, Cbr-ech-9, Cbr-hacd-1, CBG_10094, CBG_16139, CBG_12562), as in step 19 of reaction sequence 2.
11) (S)-3-Hydroxyoctanoyl-CoA <=> trans-Oct-2-enoyl-CoA. Reaction R04746 (Cbr-ech-7, CBG_09979, Cbr-ech-6, CBG_12562), as in step 18 of reaction sequence 2.
12) trans-Oct-2-enoyl-CoA => Octanoyl-CoA. Octanoyl-CoA + NADP+ <=> trans-Oct-2-enoyl-CoA + NADPH + H+ (R03776, EC 1.3.1.38). Catalysed by mitochondrial enoyl-[acyl-carrier protein] reductase / trans-2-enoyl-CoA reductase: CBG_02813, Cbr-mecr-1, CBG_18225.
13) Octanoyl-CoA + Acetyl-CoA <=> 3-Oxodecanoyl-CoA. Reaction R03778 (CBG_24278, CBG_06885), as in step 16 of reaction sequence 2.
14) 3-Oxodecanoyl-CoA <=> (S)-Hydroxydecanoyl-CoA. Reaction R04743 (Cbr-ech-8, Cbr-ech-9, Cbr-hacd-1, CBG_10094, CBG_16139, CBG_12562), as in step 15 of reaction sequence 2.
15) (S)-Hydroxydecanoyl-CoA <=> trans-Dec-2-enoyl-CoA. Reaction R04744 (Cbr-ech-7, CBG_09979, Cbr-ech-6, CBG_12562), as in step 14 of reaction sequence 2.
16) trans-Dec-2-enoyl-CoA => Decanoyl-CoA. Decanoyl-CoA + NADP+ <=> trans-Dec-2-enoyl-CoA + NADPH + H+ (R04753, EC 1.3.1.38). Catalysed by mitochondrial enoyl-[acyl-carrier protein] reductase / trans-2-enoyl-CoA reductase: CBG_02813, Cbr-mecr-1, CBG_18225.
17) Decanoyl-CoA + Acetyl-CoA <=> 3-Oxododecanoyl-CoA. Reaction R04742 (CBG_24278, CBG_06885), as in step 12 of reaction sequence 2.
18) 3-Oxododecanoyl-CoA <=> (S)-3-Hydroxydodecanoyl-CoA. Reaction R04741 (Cbr-ech-8, Cbr-ech-9, Cbr-hacd-1, CBG_10094, CBG_16139, CBG_12562), as in step 11 of reaction sequence 2.
19) (S)-3-Hydroxydodecanoyl-CoA <=> 2-trans-Dodecenoyl-CoA. Reaction R04170 (Cbr-ech-7, CBG_09979, Cbr-ech-6, CBG_12562), as in step 10 of reaction sequence 2.
20) 2-trans-Dodecenoyl-CoA => Lauroyl-CoA. Lauroyl-CoA + NADP+ <=> 2-trans-Dodecenoyl-CoA + NADPH + H+ (R03856, EC 1.3.1.38). Catalysed by mitochondrial enoyl-[acyl-carrier protein] reductase / trans-2-enoyl-CoA reductase: CBG_02813, Cbr-mecr-1, CBG_18225.
21) Lauroyl-CoA + Acetyl-CoA <=> 3-Oxotetradecanoyl-CoA. Reaction R03858 (CBG_24278, CBG_06885), as in step 8 of reaction sequence 2.
22) 3-Oxotetradecanoyl-CoA <=> (S)-3-Hydroxytetradecanoyl-CoA. Reaction R04739 (Cbr-ech-8, Cbr-ech-9, Cbr-hacd-1, CBG_10094, CBG_16139, CBG_12562), as in step 7 of reaction sequence 2.
23) (S)-3-Hydroxytetradecanoyl-CoA <=> trans-Tetradec-2-enoyl-CoA. Reaction R04740 (Cbr-ech-7, CBG_09979, Cbr-ech-6, CBG_12562), as in step 6 of reaction sequence 2.
24) trans-Tetradec-2-enoyl-CoA => Tetradecanoyl-CoA. Tetradecanoyl-CoA + NADP+ <=> trans-Tetradec-2-enoyl-CoA + NADPH + H+ (R03989, EC 1.3.1.38). Catalysed by mitochondrial enoyl-[acyl-carrier protein] reductase / trans-2-enoyl-CoA reductase: CBG_02813, Cbr-mecr-1, CBG_18225.
25) Tetradecanoyl-CoA + Acetyl-CoA <=> 3-Oxopalmitoyl-CoA. Reaction R03991 (CBG_24278, CBG_06885), as in step 4 of reaction sequence 2.
26) 3-Oxopalmitoyl-CoA <=> (S)-3-Hydroxyhexadecanoyl-CoA. Reaction R04737 (Cbr-ech-8, Cbr-ech-9, Cbr-hacd-1, CBG_10094, CBG_16139, CBG_12562), as in step 3 of reaction sequence 2.
27) (S)-3-Hydroxyhexadecanoyl-CoA <=> trans-Hexadec-2-enoyl-CoA. Reaction R04738 (Cbr-ech-7, CBG_09979, Cbr-ech-6, CBG_12562), as in step 2 of reaction sequence 2.
28) trans-Hexadec-2-enoyl-CoA => Palmitoyl-CoA. Palmitoyl-CoA + NADP+ <=> trans-Hexadec-2-enoyl-CoA + NADPH + H+ (R01278, EC 1.3.1.38). Catalysed by mitochondrial enoyl-[acyl-carrier protein] reductase / trans-2-enoyl-CoA reductase: CBG_02813, Cbr-mecr-1, CBG_18225.

## Reaction sequence 4
1) Acetyl-CoA => Malonyl-CoA. ATP + Acetyl-CoA + HCO3- <=> ADP + Orthophosphate + Malonyl-CoA (R00742, EC 6.4.1.2). Catalysed by acetyl-CoA carboxylase / biotin carboxylase 1: CBG_07699.
2) Malonyl-CoA => Malonyl-[acyl-carrier protein]. Malonyl-CoA + Acyl-carrier protein <=> CoA + Malonyl-[acyl-carrier protein] (R01626, EC 2.3.1.85). Catalysed by fatty acid synthase, animal type: Cbr-fasn-1.
3) From the substrate of step 1: Acetyl-CoA => Acetyl-[acyl-carrier protein]. Acetyl-CoA + Acyl-carrier protein <=> CoA + Acetyl-[acyl-carrier protein] (R01624, EC 2.3.1.85). Catalysed by fatty acid synthase, animal type: Cbr-fasn-1.
4) Acetyl-[acyl-carrier protein] + Malonyl-[acyl-carrier protein] => Acetoacetyl-[acp]. Reaction R04355 (Cbr-fasn-1, CBG_03789), as in step 1 of reaction sequence 1.

## Reaction sequence 5 (genes listed for only part of it)
1) (6Z,9Z,12Z,15Z,18Z,21Z)-Tetracosahexaenoyl-CoA => (2E,6Z,9Z,12Z,15Z,18Z,21Z)-Tetracosaheptaenoyl-CoA. (6Z,9Z,12Z,15Z,18Z,21Z)-Tetracosahexaenoyl-CoA + Oxygen <=> (2E,6Z,9Z,12Z,15Z,18Z,21Z)-Tetracosaheptaenoyl-CoA + Hydrogen peroxide (R07934, EC 1.3.3.6). Catalysed by acyl-CoA oxidase: CBG_05491, CBG_05550, CBG_07943, CBG_07944, CBG_07946, CBG_07947, CBG_10043, CBG_16008.
2) (2E,6Z,9Z,12Z,15Z,18Z,21Z)-Tetracosaheptaenoyl-CoA => (3R,6Z,9Z,12Z,15Z,18Z,21Z)-3-Hydroxytetracosahexaenoyl-CoA. Reaction R07935. No gene is listed for this step.
3) (3R,6Z,9Z,12Z,15Z,18Z,21Z)-3-Hydroxytetracosahexaenoyl-CoA => (6Z,9Z,12Z,15Z,18Z,21Z)-3-Oxotetracosahexaenoyl-CoA. Reaction R07936. No gene is listed for this step.
4) (6Z,9Z,12Z,15Z,18Z,21Z)-3-Oxotetracosahexaenoyl-CoA => (4Z,7Z,10Z,13Z,16Z,19Z)-Docosahexaenoyl-CoA. (4Z,7Z,10Z,13Z,16Z,19Z)-Docosahexaenoyl-CoA + Acetyl-CoA <=> CoA + (6Z,9Z,12Z,15Z,18Z,21Z)-3-Oxotetracosahexaenoyl-CoA (R07937, EC 2.3.1.176). Catalysed by sterol carrier protein 2: CBG_20965.
5) New starting compound: (6Z,9Z,12Z,15Z,18Z)-Tetracosapentaenoyl-CoA => (2E,6Z,9Z,12Z,15Z,18Z)-Tetracosahexaenoyl-CoA. (6Z,9Z,12Z,15Z,18Z)-Tetracosapentaenoyl-CoA + Oxygen <=> (2E,6Z,9Z,12Z,15Z,18Z)-Tetracosahexaenoyl-CoA + Hydrogen peroxide (R07950, EC 1.3.3.6). Catalysed by acyl-CoA oxidase: CBG_05491, CBG_05550, CBG_07943, CBG_07944, CBG_07946, CBG_07947, CBG_10043, CBG_16008.
6) (2E,6Z,9Z,12Z,15Z,18Z)-Tetracosahexaenoyl-CoA => (3R,6Z,9Z,12Z,15Z,18Z)-3-Hydroxytetracosapentaenoyl-CoA. Reaction R07951. No gene is listed for this step.
7) (3R,6Z,9Z,12Z,15Z,18Z)-3-Hydroxytetracosapentaenoyl-CoA => (6Z,9Z,12Z,15Z,18Z)-3-Oxotetracosapentaenoyl-CoA. Reaction R07952. No gene is listed for this step.
8) (6Z,9Z,12Z,15Z,18Z)-3-Oxotetracosapentaenoyl-CoA => (4Z,7Z,10Z,13Z,16Z)-Docosapentaenoyl-CoA. (4Z,7Z,10Z,13Z,16Z)-Docosapentaenoyl-CoA + Acetyl-CoA <=> CoA + (6Z,9Z,12Z,15Z,18Z)-3-Oxotetracosapentaenoyl-CoA (R07953, EC 2.3.1.176). Catalysed by sterol carrier protein 2: CBG_20965.

## Further reactions
- Hexadecanoic acid => Palmitoyl-CoA. ATP + Hexadecanoic acid + CoA <=> AMP + Palmitoyl-CoA + Diphosphate (R01280, EC 6.2.1.3). Catalysed by long-chain-fatty-acid---CoA ligase: CBG_04390, CBG_05109, CBG_08359, CBG_12133, Cbr-acs-17 (CBG_14783), CBG_15311, Cbr-acs-2 (CBG_18597), CBG_22284.
- Hexadecanoyl-[acp] => Hexadecanoic acid. Hexadecanoyl-[acp] + H2O <=> Acyl-carrier protein + Hexadecanoic acid (R01706, EC 2.3.1.85). Catalysed by fatty acid synthase, animal type: Cbr-fasn-1.
- Hexadecanoyl-[acp] => 3-Oxostearoyl-[acp]. Hexadecanoyl-[acp] + Malonyl-[acyl-carrier protein] <=> 3-Oxostearoyl-[acp] + Acyl-carrier protein + CO2 (R07762, EC 2.3.1.179, 2.3.1.199). Catalysed by 3-oxoacyl-[acyl-carrier-protein] synthase II: CBG_03789; elongation of very long chain fatty acids protein 6: Cbr-elo-2 (CBG_00438), Cbr-elo-3 (CBG_05815), Cbr-elo-4 (CBG_10118), Cbr-elo-6 (CBG_19953), Cbr-elo-5 (CBG_19955), Cbr-elo-1 (CBG_20021), Cbr-elo-9 (CBG_20897).
- Palmitoyl-CoA => Hexadecanoic acid. Palmitoyl-CoA + H2O <=> CoA + Hexadecanoic acid (R01274, EC 3.1.2.22). Catalysed by palmitoyl-protein thioesterase: Cbr-ppt-1 (CBG_18981).
- Palmitoyl-CoA => 3-Oxostearoyl-CoA. Malonyl-CoA + Palmitoyl-CoA <=> 3-Oxostearoyl-CoA + CoA + CO2 (R07758, EC 2.3.1.199). Catalysed by elongation of very long chain fatty acids protein 6: Cbr-elo-2, Cbr-elo-3, Cbr-elo-4, Cbr-elo-6, Cbr-elo-5, Cbr-elo-1, Cbr-elo-9.
- 3-Oxostearoyl-CoA => 3-Hydroxyoctadecanoyl-CoA. 3-Oxostearoyl-CoA + NADPH + H+ <=> 3-Hydroxyoctadecanoyl-CoA + NADP+ (R07759, EC 1.1.1.330). Catalysed by 17beta-estradiol 17-dehydrogenase / very-long-chain 3-oxoacyl-CoA reductase: Cbr-stdh-1 (CBG_11441), CBG_11442, Cbr-let-767 (CBG_19695).
- 3-Hydroxyoctadecanoyl-CoA => (2E)-Octadecenoyl-CoA. 3-Hydroxyoctadecanoyl-CoA <=> (2E)-Octadecenoyl-CoA + H2O (R07760, EC 4.2.1.134). Catalysed by very-long-chain (3R)-3-hydroxyacyl-CoA dehydratase: Cbr-hpo-8 (CBG_19031).
- (2E)-Octadecenoyl-CoA => Stearoyl-CoA. (2E)-Octadecenoyl-CoA + NADPH + H+ <=> Stearoyl-CoA + NADP+ (R07761, EC 1.3.1.93). Catalysed by very-long-chain enoyl-CoA reductase: Cbr-art-1 (CBG_11196).
- Links Stearoyl-CoA and Oleoyl-CoA. Stearoyl-CoA + 2 Ferrocytochrome b5 + Oxygen + 2 H+ <=> Oleoyl-CoA + 2 Ferricytochrome b5 + 2 H2O (R02222, EC 1.14.19.1). Catalysed by stearoyl-CoA desaturase (Delta-9 desaturase): Cbr-fat-6 (CBG_06190), CBG_17045, Cbr-fat-5 (CBG_24633).
- L-Palmitoylcarnitine => Palmitoyl-CoA. Palmitoyl-CoA + L-Carnitine <=> CoA + L-Palmitoylcarnitine (R01923, EC 2.3.1.21). Catalysed by carnitine O-palmitoyltransferase 1, liver isoform: CBG_06455, Cbr-cpt-1 (CBG_07886); carnitine O-palmitoyltransferase 2: Cbr-cpt-2 (CBG_06027).

## Other genes on the map
- Cbr-dhs-11 (CBG_18334): Protein CBR-DHS-11 [K13370; EC 1.1.1.62, 1.1.1.239]
- Cbr-dhs-25 (CBG_24510): Protein CBR-DHS-25 [K13370; EC 1.1.1.62, 1.1.1.239]

This pathway is Fatty acid metabolism - Caenorhabditis briggsae (nematode).
KEGG pathway cbr01212
Class: Pathway map

## Modules complete in this genome
- beta-Oxidation, acyl-CoA synthesis (M00086)
- Fatty acid elongation in endoplasmic reticulum (M00415)
- Fatty acid biosynthesis, initiation (M00082)
- Fatty acid biosynthesis, elongation (M00083)
- Fatty acid elongation in mitochondria (M00085)
- beta-Oxidation (M00087)
